AGORA2 Salmonella enterica subsp enterica serovar Hadar str 2012K 0272: Peptide metabolism
Organism: Salmonella enterica subsp enterica serovar Hadar str 2012K 0272
18 reactions and 8 genes.

reaction | equation | compartment | EC | gene rule | PMID
Hydrolysis of L-alanyl-L-aspartate | L-alanyl-L-aspartate + H2O <-> L-alanine + L-aspartate | cytosol | 3.4.11.23 | (WP_001018214.1 or L092_RS0116285) or L092_RS0104265 or L092_RS0115495 or L092_RS0113725 or (WP_000133541.1 or L092_RS0118015) or L092_RS0104095 | -
Hydrolysis of L-alanyl-L-glutamine | L-alanyl-L-glutamine + H2O <-> L-alanine + L-glutamine | cytosol | 3.4.11.23 | (WP_001018214.1 or L092_RS0116285) or L092_RS0104265 or L092_RS0115495 or L092_RS0113725 or (WP_000133541.1 or L092_RS0118015) or L092_RS0104095 | -
Hydrolysis of L-alanyl-L-glutamate | L-alanyl-L-glutamate + H2O <-> L-alanine + L-glutamate | cytosol | 3.4.11.23 | (WP_001018214.1 or L092_RS0116285) or L092_RS0104265 or L092_RS0115495 or L092_RS0113725 or (L092_RS0118015 or WP_000133541.1) or L092_RS0104095 | -
Hydrolysis of L-alanylglycine | L-alanylglycine + H2O <-> L-alanine + Glycine | cytosol | 3.4.11.23 | (WP_001018214.1 or L092_RS0116285) or L092_RS0104265 or L092_RS0115495 or L092_RS0113725 or (L092_RS0118015 or WP_000133541.1) or L092_RS0104095 | -
Hydrolysis of L-alanyl-L-histidine | L-alanyl-L-histidine + H2O <-> L-alanine + L-histidine | cytosol | 3.4.11.23 | (L092_RS0116285 or WP_001018214.1) or L092_RS0104265 or L092_RS0115495 or L092_RS0113725 or (L092_RS0118015 or WP_000133541.1) or L092_RS0104095 | -
Hydrolysis of L-alanyl-L-leucine | L-alanyl-L-leucine + H2O <-> L-alanine + L-leucine | cytosol | 3.4.11.23 | (WP_001018214.1 or L092_RS0116285) or L092_RS0104265 or L092_RS0115495 or L092_RS0113725 or (WP_000133541.1 or L092_RS0118015) or L092_RS0104095 | -
Hydrolysis of L-alanyl-L-threonine | L-alanyl-L-threonine + H2O <-> L-alanine + L-threonine | cytosol | 3.4.11.23 | (WP_001018214.1 or L092_RS0116285) or L092_RS0104265 or L092_RS0115495 or L092_RS0113725 or (WP_000133541.1 or L092_RS0118015) or L092_RS0104095 | -
Hydrolysis of L-methionyl-L-alanine | H2O + L-methionyl-L-alanine <-> L-alanine + L-methionine | cytosol | 3.4.11.23 | (L092_RS0116285 or WP_001018214.1) or L092_RS0104265 or L092_RS0115495 or L092_RS0113725 or (L092_RS0118015 or WP_000133541.1) or L092_RS0104095 | -
Hydrolysis of Glycyl-L-methionine | Glycyl-L-methionine + H2O <-> Glycine + L-methionine | cytosol | 3.4.11.23 | (L092_RS0116285 or WP_001018214.1) or L092_RS0104265 or L092_RS0115495 or L092_RS0113725 or (L092_RS0118015 or WP_000133541.1) or L092_RS0104095 | -
Hydrolysis of Glycyl-L-asparagine | Glycyl-L-asparagine + H2O <-> L-asparagine + Glycine | cytosol | 3.4.11.23 | (L092_RS0116285 or WP_001018214.1) or L092_RS0104265 or L092_RS0115495 or L092_RS0113725 or (WP_000133541.1 or L092_RS0118015) or L092_RS0104095 | -
Hydrolysis of Glycyl-L-aspartate | Glycyl-L-aspartate + H2O <-> L-aspartate + Glycine | cytosol | 3.4.11.23 | (L092_RS0116285 or WP_001018214.1) or L092_RS0104265 or L092_RS0115495 or L092_RS0113725 or (WP_000133541.1 or L092_RS0118015) or L092_RS0104095 | -
Hydrolysis of Glycyl-L-glutamine | Glycyl-L-glutamine + H2O <-> L-glutamine + Glycine | cytosol | 3.4.11.23 | (WP_001018214.1 or L092_RS0116285) or L092_RS0104265 or L092_RS0115495 or L092_RS0113725 or (WP_000133541.1 or L092_RS0118015) or L092_RS0104095 | -
Hydrolysis of Glycyl-L-glutamate | Glycyl-L-glutamate + H2O <-> L-glutamate + Glycine | cytosol | 3.4.11.23 | (L092_RS0116285 or WP_001018214.1) or L092_RS0104265 or L092_RS0115495 or L092_RS0113725 or (WP_000133541.1 or L092_RS0118015) or L092_RS0104095 | -
Hydrolysis of Glycylleucine | Glycylleucine + H2O <-> Glycine + L-leucine | cytosol | 3.4.11.2 | (WP_001018214.1 or L092_RS0116285) or L092_RS0104265 or L092_RS0115495 or L092_RS0113725 or (L092_RS0118015 or WP_000133541.1) or L092_RS0104095 | -
Hydrolysis of Glycylphenylalanine | Glycylphenylalanine + H2O <-> Glycine + L-phenylalanine | cytosol | 3.4.11.2 | (WP_001018214.1 or L092_RS0116285) or L092_RS0104265 or L092_RS0115495 or L092_RS0113725 or (WP_000133541.1 or L092_RS0118015) or L092_RS0104095 | -
Hydrolysis of Prolylglycine | Glycylproline + H2O <-> Glycine + L-proline | cytosol | 3.4.13.18 | (WP_001018214.1 or L092_RS0116285) or L092_RS0104265 or L092_RS0115495 or L092_RS0113725 or (L092_RS0118015 or WP_000133541.1) or L092_RS0104095 | -
Hydrolysis of Glycyl-L-tyrosine | Glycyl-L-tyrosine + H2O <-> Glycine + L-tyrosine | cytosol | 3.4.11.23 | (L092_RS0116285 or WP_001018214.1) or L092_RS0104265 or L092_RS0115495 or L092_RS0113725 or (WP_000133541.1 or L092_RS0118015) or L092_RS0104095 | -
Gly-Cys aminopeptidase | Gly-Cys + H2O -> L-cysteine + Glycine | cytosol | - | (L092_RS0116285 or WP_001018214.1) or L092_RS0104265 or L092_RS0115495 or L092_RS0113725 or (WP_000133541.1 or L092_RS0118015) or L092_RS0104095 | -